AGORA2 Haemophilus influenzae PittHH: Vitamin B12 metabolism
Organism: Haemophilus influenzae PittHH
9 reactions.
Reactions are grouped by the subsystem they have in other AGORA2 strains.

reaction | equation | compartment | EC | gene rule | PMID
CBIAT: Cobinamide adenyltransferase | ATP + Cobinamide + H+ ⇌ Adenosyl cobinamide + triphosphate(5-) | cytoplasm | 2.5.1.17 | - | -
ADOCBIK: Adenosyl cobinamide kinase | Adenosyl cobinamide + ATP → Adenosyl cobinamide phosphate + ADP + H+ | cytoplasm | 2.7.1.156 | - | -
ACBIPGT: Adenosyl cobinamide phosphate guanyltransferase | Adenosyl cobinamide phosphate + GTP + H+ → Adenosine-GDP-cobinamide + Diphosphate | cytoplasm | 2.7.1.156 | - | -
ADOCBLS: Adenosylcobalamin 5-phosphate synthase | Adenosine-GDP-cobinamide + N1-(alpha-D-ribosyl)-5,6-dimethylbenzimidazole → Adenosylcobalamin + GMP + H+ | cytoplasm | 3.1.3.73 | - | -
CPPPGO2: Oxygen Independent coproporphyrinogen-III oxidase | 2 S-Adenosyl-L-methionine + Coproporphyrinogen III → 2 CO2 + 2 5-Deoxyadenosine + 2 L-methionine + Protoporphyrinogen IX | cytoplasm | 1.3.99.22 | - | -
RZ5PP: alpha-ribazole 5-phosphate phosphatase | N1-(5-Phospho-alpha-D-ribosyl)-5,6-dimethylbenzimidazole + H2O → phosphate + N1-(alpha-D-ribosyl)-5,6-dimethylbenzimidazole | cytoplasm | 3.1.3.- | - | -
UPP3MT: uroporphyrinogen methyltransferase | 2 S-Adenosyl-L-methionine + Uroporphyrinogen III → 2 S-Adenosyl-L-homocysteine + dihydrosirohydrochlorin + H+ | cytoplasm | 2.1.1.107 | - | -
SHCHD2: sirohydrochlorin dehydrogenase (NAD) | dihydrosirohydrochlorin + NAD+ → H+ + NADH + sirohydrochlorin | cytoplasm | 1.3.1.76, 2.1.1.107 | - | -
SHCHF: sirohydrochlorin ferrochelatase | Fe2+ + sirohydrochlorin → 3 H+ + Siroheme | cytoplasm | 2.1.1.107, 1.3.1.76, 4.99.1.4 | - | -